Fatty acid elongation in Coprococcus eutactus CAG:665
Subsystem of 1263071.0 (lanl/friendlyNets), a genome-scale metabolic model of Coprococcus eutactus CAG:665. It holds 6 reactions and 1 gene.
The model file names no subsystems; reactions are grouped by the subsystem or pathway that their identifiers have in BiGG, VMH, KEGG or MetaCyc, so a group may be only a fragment of its pathway.

reaction | equation | compartment | EC | gene rule | PMID
rxn03248_c0: Hexanoyl-CoA:acetyl-CoA C-acyltransferase | Hexanoyl-CoA + Acetyl-CoA <=> 3-Oxooctanoyl-CoA + CoA | cytosol | 2.3.1.16 | CCZ93729.1 | -
rxn02680_c0: Octanoyl-CoA:acetyl-CoA C-acyltransferase | Octanoyl-CoA + Acetyl-CoA <=> 3-Oxodecanoyl-CoA + CoA | cytosol | 2.3.1.16 | CCZ93729.1 or CCZ93729.1 | -
rxn02804_c0: myristoyl-CoA:acetylCoA C-myristoyltransferase | Myristoyl-CoA + Acetyl-CoA <=> 3-Oxopalmitoyl-CoA + CoA | cytosol | 2.3.1.155, 2.3.1.16 | CCZ93729.1 | -
rxn03243_c0: Decanoyl-CoA:acetyl-CoA C-acyltransferase | Decanoyl-CoA + Acetyl-CoA <=> 3-Oxododecanoyl-CoA + CoA | cytosol | 2.3.1.16 | CCZ93729.1 or CCZ93729.1 | -
rxn00874_c0: butanoyl-CoA:acetyl-CoA C-butanoyltransferase | Butyryl-CoA + Acetyl-CoA <=> 3-Oxohexanoyl-CoA + CoA | cytosol | 2.3.1.16, 2.3.1.9 | CCZ93729.1 or CCZ93729.1 | -
rxn06510_c0: Lauroyl-CoA:acetyl-CoA C-acyltransferase | Lauroyl-CoA + Acetyl-CoA <=> 3-Oxotetradecanoyl-CoA + CoA | cytosol | 2.3.1.16 | CCZ93729.1 or CCZ93729.1 | -